One subsystem of KBase model GCF_000159155.2, a genome-scale metabolic model of Gardnerella vaginalis ATCC 14019: 4 reactions and 4 genes.
The model file names no subsystems; reactions are grouped by the subsystem or pathway that their identifiers have in BiGG, VMH, KEGG or MetaCyc, so a group may be only a fragment of its pathway.

reaction | equation | compartment | EC | gene rule | PMID
propanoyl-CoA:formate C-propanoyltransferase | CoA + 2-Oxobutyrate <=> Formate + Propionyl-CoA | cytosol | 2.3.1.-, 2.3.1.54 | HMPREF0421_20633 | -
propanoyl-CoA:phosphate propanoyltransferase | Phosphate + Propionyl-CoA <=> CoA + Propionyl phosphate | cytosol | 2.3.1.-, 2.3.1.222, 2.3.1.8 | HMPREF0421_20575 | -
ATP:propanoate phosphotransferase | ATP + Propionate <=> ADP + Propionyl phosphate | cytosol | 2.7.2.1, 2.7.2.15 | HMPREF0421_20574 | -
Propane-1,2-diol:NAD+ oxidoreductase | NAD + 1,2-Propanediol <=> NADH + H+ + L-Lactaldehyde | cytosol | 1.1.1.77 | HMPREF0421_20697 | -

Genes: HMPREF0421_20633, HMPREF0421_20575, HMPREF0421_20697, HMPREF0421_20574

Subsystem: Propanoate metabolism